KBase model GCF_000009845.1: D-Glutamine and D-glutamate metabolism
Organism: Onion yellows phytoplasma OY-M
3 reactions.
The model file names no subsystems; reactions are grouped by the subsystem or pathway that their identifiers have in BiGG, VMH, KEGG or MetaCyc, so a group may be only a fragment of its pathway.

1. glutamate racemase, EC 5.1.1.3
   L-Glutamate => D-Glutamate  (cytosol)
   KEGG R00260

2. UDP-N-acetylmuramoyl-L-alanine:D-glutamate ligase(ADP-forming), EC 6.3.2.9
   ATP + D-Glutamate + UDP-N-acetylmuramoyl-L-alanine => ADP + Phosphate + H+ + UDP-N-acetylmuramoyl-L-alanyl-D-glutamate  (cytosol)
   KEGG R02783

3. UDP-N-acetylmuramate:L-alanine ligase (ADP-forming), EC 6.3.2.8
   ATP + L-Alanine + UDP-MurNAc => ADP + Phosphate + H+ + UDP-N-acetylmuramoyl-L-alanine  (cytosol)
   KEGG R03193